blankName (saracardoso/Metabolic_Models): Porphyrin metabolism
Organism: Homo sapiens
18 reactions and 18 genes.

1. MAR04657, EC 2.3.1.37
   2-amino-3-oxoadipate + H+ => 5-aminolevulinate + CO2  (mitochondria)
   Genes: ALAS1 or ALAS2 or CPNE7
   Evidence: PMID 7592562
   KEGG R02270 Closed in the default model.

2. MAR04744, EC 4.2.1.24
   2 5-aminolevulinate => H+ + 2 H2O + porphobilinogen  (cytosol)
   Genes: ALAD
   Evidence: PMID 15144063, 2394940
   Rhea 24065, 24064; KEGG R00036; MetaNetX MNXR103095 Closed in the default model.

3. MAR04746, EC 2.5.1.61
   H2O + 4 porphobilinogen => 4 H+ + hydroxymethylbilane + 4 NH3  (cytosol)
   Genes: HMBS
   Evidence: PMID 1418238
   Rhea 13186, 13185; KEGG R00084; MetaNetX MNXR100658

4. MAR04748, EC 4.2.1.75
   hydroxymethylbilane => H2O + uroporphyrinogen III  (cytosol)
   Genes: UROS
   Evidence: PMID 3138984, 6466301, 7092213
   Rhea 18966, 18965; KEGG R03165; MetaNetX MNXR105139

5. MAR04750, EC 4.1.1.37
   4 H+ + uroporphyrinogen III => 4 CO2 + coproporphyrinogen III  (cytosol)
   Genes: UROD
   Rhea 19866, 19865; KEGG R03197; MetaNetX MNXR105140

6. MAR04752, EC 1.3.3.3
   coproporphyrinogen III + 2 H+ + O2 => 2 CO2 + 2 H2O + protoporphyrinogen IX  (cytosol)
   Genes: CPOX
   Evidence: PMID 11248690, 16176984, 16239244
   Rhea 18258, 18257; KEGG R03220; MetaNetX MNXR96880

7. MAR04757, EC 1.3.3.4
   3 O2 + protoporphyrinogen IX => 3 H2O2 + protoporphyrin  (cytosol)
   Genes: PPOX
   KEGG R03222; MetaNetX MNXR103128

8. MAR04770
   coproporphyrin III + 6 H+ <=> coproporphyrinogen III  (cytosol)
   Evidence: PMID 11281297

9. MAR04769
   6 H+ + uroporphyrin I <=> uroporphyrinogen III  (cytosol)
   Evidence: PMID 11281297

10. MAR04771
   H2O + uroporphyrinogen I <=> hydroxymethylbilane  (cytosol)
   KEGG R03166; MetaNetX MNXR105136

11. MAR04755, EC 1.3.3.4
   3 O2 + protoporphyrinogen IX => 3 H2O2 + protoporphyrin  (mitochondria)
   Genes: PPOX
   Evidence: PMID 14535846, 16621625, 9578577
   KEGG R03222; MetaNetX MNXR103128, MNXR103132

12. MAR04758, EC 4.99.1.1
   Fe2+ [mitochondria] + protoporphyrin [mitochondria] => 2 H+ [cytosol] + heme [mitochondria]
   Genes: FECH
   Evidence: PMID 11175906, 11215517, 11853551, 11947230, 1624416, 182145, 2310748, 3196293, 3702737, 406931, 6425295, 7309736, 8818224, 9712849, 9808757
   Rhea 22586, 22584; KEGG R00310; MetaNetX MNXR99471

13. MAR04764, EC 1.3.1.24
   biliverdin + H+ + NADH => bilirubin + NAD+  (cytosol)
   Genes: BLVRB or BLVRA
   KEGG R02391; MetaNetX MNXR96260

14. MAR04772, EC 4.1.1.37
   4 H+ + uroporphyrinogen I => 4 CO2 + coproporphyrinogen I  (cytosol)
   Genes: UROD
   Evidence: PMID 17360334
   Rhea 31240, 31239; KEGG R04972; MetaNetX MNXR105141, MNXR105381

15. MAR04773
   coproporphyrin I + 6 H+ <=> coproporphyrinogen I  (cytosol)
   Evidence: PMID 11281297
   MetaNetX MNXR103784

16. MAR08634, EC 1.5.1.30, 1.3.1.24
   biliverdin + H+ + NADPH => bilirubin + NADP+  (cytosol)
   Genes: BLVRB or BLVRA
   KEGG R02393; MetaNetX MNXR96259

17. MAR03991, EC 1.16.3.1
   4 Fe2+ + 4 H+ + O2 => 4 Fe3+ + 2 H2O  (extracellular)
   Genes: CP or HPS3 or FXN or FTH1 or FTMT
   Evidence: PMID 16405854, 2154449, 9162052, 9722559
   KEGG R00078; MetaNetX MNXR99561

18. MAR06395, EC 1.-.-.-
   ascorbate + 2 Fe3+ => dehydroascorbic acid + 2 Fe2+ + 2 H+  (extracellular)
   Genes: CYBRD1
   MetaNetX MNXR99523 Closed in the default model.

Genes: CP, HPS3, FXN, FTH1, FTMT, ALAS1, ALAS2, CPNE7, ALAD, HMBS, UROS, UROD, CPOX, PPOX, FECH, BLVRB, BLVRA, CYBRD1